A KEGG organism pathway
Organism: Sulfitobacter sp. TCYB15 (Prokaryotes > Bacteria > Alphaproteobacteria > Sulfitobacter)
Projected from a reference pathway through KEGG orthologs, so not all of it need apply to this organism.
Only part of this genome's gene assignments is listed here.

## Reaction sequence 1
(1) Octanoyl-[acp] => [Lipoyl-carrier protein E2]-N6-octanoyl-L-lysine. Octanoyl-[acp] + Lipoyl-carrier protein E2 <=> [Lipoyl-carrier protein E2]-N6-octanoyl-L-lysine + Acyl-carrier protein (R12427, EC 2.3.1.181). Catalysed by lipoyl(octanoyl) transferase: lipB (ABM428_11670).
(2) [Lipoyl-carrier protein E2]-N6-octanoyl-L-lysine => Enzyme N6-(dihydrolipoyl)lysine. [Lipoyl-carrier protein E2]-N6-octanoyl-L-lysine + [Fe-S] cluster scaffold protein carrying a [4Fe-4S]2+ cluster + 2 S-Adenosyl-L-methionine + 2 Reduced [2Fe-2S] ferredoxin + 8 H+ <=> Enzyme N6-(dihydrolipoyl)lysine + [Fe-S] cluster scaffold protein + 2 Hydrogen sulfide + 4 Fe2+ + 2 L-Methionine + 2 5'-Deoxyadenosine + 2 Oxidized [2Fe-2S] ferredoxin (R12423, EC 2.8.1.8). Catalysed by lipoyl synthase: lipA (ABM428_09290).
(3) From the substrate of step 1: Octanoyl-[acp] => [Glycine cleavage system H]-N6-octanoyl-L-lysine. Octanoyl-[acp] + Glycine cleavage system H <=> [Glycine cleavage system H]-N6-octanoyl-L-lysine + Acyl-carrier protein (R12428, EC 2.3.1.181). Catalysed by lipoyl(octanoyl) transferase: lipB.
(4) [Glycine cleavage system H]-N6-octanoyl-L-lysine => Dihydrolipoylprotein. [Glycine cleavage system H]-N6-octanoyl-L-lysine + [Fe-S] cluster scaffold protein carrying a [4Fe-4S]2+ cluster + 2 S-Adenosyl-L-methionine + 2 Reduced [2Fe-2S] ferredoxin + 8 H+ <=> Dihydrolipoylprotein + [Fe-S] cluster scaffold protein + 2 Hydrogen sulfide + 4 Fe2+ + 2 L-Methionine + 2 5'-Deoxyadenosine + 2 Oxidized [2Fe-2S] ferredoxin (R12424, EC 2.8.1.8). Catalysed by lipoyl synthase: lipA.

## Reaction sequence 2
(1) Glycine + Lipoylprotein <=> [Protein]-S8-aminomethyldihydrolipoyllysine + CO2 (R03425, EC 1.4.4.2). Catalysed by glycine cleavage system P protein (glycine dehydrogenase): gcvP (ABM428_03600).
(2) [Protein]-S8-aminomethyldihydrolipoyllysine + Tetrahydrofolate <=> Dihydrolipoylprotein + 5,10-Methylenetetrahydrofolate + Ammonia (R04125, EC 2.1.2.10). Catalysed by glycine cleavage system T protein (aminomethyltransferase): gcvT (ABM428_03590).
(3) Dihydrolipoylprotein <=> Lipoylprotein. Dihydrolipoylprotein + NAD+ <=> Lipoylprotein + NADH + H+ (R03815, EC 1.8.1.4). Catalysed by dihydrolipoyl dehydrogenase: lpdA (ABM428_03895), lpdA (ABM428_07965).
(4) From the substrate of step 2: Glycine + Tetrahydrofolate => Ammonia + 5,10-Methylenetetrahydrofolate. Glycine + Tetrahydrofolate + NAD+ <=> 5,10-Methylenetetrahydrofolate + Ammonia + CO2 + NADH + H+ (R01221, EC 1.4.1.27). Catalysed by glycine cleavage system P protein (glycine dehydrogenase): gcvP; dihydrolipoyl dehydrogenase: lpdA; glycine cleavage system T protein (aminomethyltransferase): gcvT; glycine cleavage system H protein: gcvH (ABM428_03595).

## Further reactions
- Pyruvate + Thiamin diphosphate => 2-(alpha-Hydroxyethyl)thiamine diphosphate. Pyruvate + Thiamin diphosphate <=> 2-(alpha-Hydroxyethyl)thiamine diphosphate + CO2 (R00014, EC 1.2.4.1). Catalysed by pyruvate dehydrogenase E1 component subunit alpha: pdhA (ABM428_07900).
- 2-(alpha-Hydroxyethyl)thiamine diphosphate + Enzyme N6-(lipoyl)lysine <=> [Dihydrolipoyllysine-residue acetyltransferase] S-acetyldihydrolipoyllysine + Thiamin diphosphate (R03270, EC 1.2.4.1). Catalysed by pyruvate dehydrogenase E1 component subunit alpha: pdhA.
- Enzyme N6-(dihydrolipoyl)lysine <=> Enzyme N6-(lipoyl)lysine. Enzyme N6-(dihydrolipoyl)lysine + NAD+ <=> Enzyme N6-(lipoyl)lysine + NADH + H+ (R07618, EC 1.8.1.4). Catalysed by dihydrolipoyl dehydrogenase: lpdA.
- [Dihydrolipoyllysine-residue succinyltransferase] S-glutaryldihydrolipoyllysine => Enzyme N6-(dihydrolipoyl)lysine + Glutaryl-CoA. Glutaryl-CoA + Enzyme N6-(dihydrolipoyl)lysine <=> CoA + [Dihydrolipoyllysine-residue succinyltransferase] S-glutaryldihydrolipoyllysine (R02571, EC 2.3.1.61). Catalysed by 2-oxoglutarate dehydrogenase E2 component (dihydrolipoamide succinyltransferase): odhB (ABM428_03910).
- [Dihydrolipoyllysine-residue succinyltransferase] S-succinyldihydrolipoyllysine => Succinyl-CoA + Enzyme N6-(dihydrolipoyl)lysine. Succinyl-CoA + Enzyme N6-(dihydrolipoyl)lysine <=> CoA + [Dihydrolipoyllysine-residue succinyltransferase] S-succinyldihydrolipoyllysine (R02570, EC 2.3.1.61). Catalysed by 2-oxoglutarate dehydrogenase E2 component (dihydrolipoamide succinyltransferase): odhB.

This pathway is Lipoic acid metabolism - Sulfitobacter sp. TCYB15.
KEGG pathway suly00785
Class: Metabolism > Metabolism of cofactors and vitamins

## Modules complete in this genome
- Glycine cleavage system (M00621)
- Lipoic acid biosynthesis, plants and bacteria, octanoyl-ACP => dihydrolipoyl-E2/H (M00881)
